Path2Models BMID000000141351: Penicillin and cephalosporin biosynthesis
Organism: Aspergillus niger (strain CBS 513.88 / FGSC A1513)
1 reaction and 1 gene.
The model assigns no subsystems; reactions are grouped by the KEGG pathway of their KEGG reaction, so a group may be only a fragment of its pathway. Arrows are two-way because the pipeline did not curate directions.

1. Acyl-CoA:isopenicillin N N-acyltransferase, EC 2.3.1.164
   CoA + L-2-aminoadipate + penicillin <-> isopenicillin N(1-) + H2O + acyl-CoA  (intracellular)
   Genes: ANI_1_1226024